A KEGG organism pathway
Organism: Sulfitobacter sp. D7 (Prokaryotes > Bacteria > Alphaproteobacteria > Sulfitobacter)
Projected from a reference pathway through KEGG orthologs, so not all of it need apply to this organism.

## Reactions
* Anthranilate => Anthraniloyl-CoA. ATP + Anthranilate + CoA <=> AMP + Diphosphate + Anthraniloyl-CoA (R00982, EC 6.2.1.32). Catalysed by 2-aminobenzoate-CoA ligase: B5M07_07420.
* Anthraniloyl-CoA => 2-Amino-5-oxocyclohex-1-enecarbonyl-CoA. Anthraniloyl-CoA + Oxygen + 2 NADH + 2 H+ <=> 2-Amino-5-oxocyclohex-1-enecarbonyl-CoA + H2O + 2 NAD+ (R03998, EC 1.14.13.40). Catalysed by anthraniloyl-CoA monooxygenase: B5M07_07395.
* Anthraniloyl-CoA => 2-Amino-5-oxocyclohex-1-enecarbonyl-CoA. Anthraniloyl-CoA + Oxygen + 2 NADPH + 2 H+ <=> 2-Amino-5-oxocyclohex-1-enecarbonyl-CoA + H2O + 2 NADP+ (R03999, EC 1.14.13.40). Catalysed by anthraniloyl-CoA monooxygenase: B5M07_07395.
* Benzonitrile => Benzamide. Benzonitrile + H2O <=> Benzamide (R05596, EC 4.2.1.84). Catalysed by nitrile hydratase subunit alpha: B5M07_12130; nitrile hydratase subunit beta: B5M07_12125.
* Benzamide => Benzoate. Benzamide + H2O <=> Benzoate + Ammonia (R05590, EC 3.5.1.4). Catalysed by amidase: B5M07_03170, B5M07_10600.

The pathway described above: Aminobenzoate degradation - Sulfitobacter sp. D7
KEGG pathway suld00627
Class: Metabolism > Xenobiotics biodegradation and metabolism
